Taurine and hypotaurine metabolism in Listeria monocytogenes serotype 1/2a str. 04-5457
Subsystem of 1196181.4 (emmamglass/PATHGENN), a genome-scale metabolic model of Listeria monocytogenes serotype 1/2a str. 04-5457. It holds 4 reactions and 9 genes.
The model file names no subsystems; reactions are grouped by the subsystem or pathway that their identifiers have in BiGG, VMH, KEGG or MetaCyc, so a group may be only a fragment of its pathway.
The model names genes by KEGG entries, such as lmn:LM5578_0480. These are probably homologs, not this organism's own genes.

- 3-Sulfinoalanine + H+ → Hypotaurine + CO2 in the cytosol. 3-Sulfino-L-alanine carboxy-lyase (EC 4.1.1.15, 4.1.1.29), encoded by lmn:LM5578_0480 or lmn:LM5578_2629 or lmn:LM5578_2562.
- L-Cysteate + H+ → Taurine + CO2 in the cytosol. 3-Sulfo-L-Alanine Carboxy-Lyase (Taurine-Forming) (EC 4.1.1.-, 4.1.1.15, 4.1.1.29), encoded by lmn:LM5578_0480 or lmn:LM5578_2629 or lmn:LM5578_2562.
- Phosphate + Acetyl-CoA ⇌ CoA + Acetylphosphate in the cytosol. Acetyl-Coa:Phosphate Acetyltransferase (EC 2.3.1.8), encoded by lmo:lmo2103 or lia:JL58_06030 or rtg:NCTC13098_06494.
- ATP + Acetate ⇌ ADP + Acetylphosphate in the cytosol. Acetate Kinase (Ec:2.7.2.1) (EC 2.7.2.15), encoded by achr:C2U31_11105 or lmn:LM5578_1727 or lmn:LM5578_1241.